Path2Models BMID000000140627: Sulfur metabolism
Organism: Buchnera aphidicola str. Ua (Uroleucon ambrosiae)
11 reactions and 17 genes.
The model assigns no subsystems; reactions are grouped by the KEGG pathway of their KEGG reaction, so a group may be only a fragment of its pathway. Arrows are two-way because the pipeline did not curate directions.

- acetate + L-cysteine zwitterion <=> O-acetyl-L-serine zwitterion + hydrogen sulfide in the intracellular. O3-acetyl-L-serine:hydrogen-sulfide 2-amino-2-carboxyethyltransferase (EC 2.5.1.47, 2.5.1.49, 2.5.1.65, 4.2.99.8), encoded by BUAMB_062 or MetaCyc_BU066_MONOMER.
- CoA + O-acetyl-L-serine zwitterion <=> acetyl-CoA(4-) + L-serine in the intracellular. acetyl-CoA:L-serine O-acetyltransferase (EC 2.3.1.30), encoded by BUAMB_050 or MetaCyc_BU054_MONOMER.
- 3 H2O + 3 NADP(+) + hydrogen sulfide <=> 3 H(+) + 3 NADPH + HSO(3)(-) in the intracellular. hydrogen-sulfide:NADP+ oxidoreductase (EC 1.8.1.2, 1.8.2.2), encoded by BUAMB_403 or BUAMB_404 or MetaCyc_BU427_MONOMER or MetaCyc_BU428_MONOMER.
- H(+) + thioredoxin disulfide + adenosine 3',5'-bisphosphate + HSO(3)(-) <=> thioredoxin + 3'-phosphoadenosine-5'-phosphosulfate in the intracellular. adenosine 3',5'-bisphosphate,sulfite:oxidized-thioredoxin oxidoreductase (3'-phosphoadenosine-5'-phosphosulfate -forming) (EC 1.8.4.8), encoded by BUAMB_402 or MetaCyc_BU426_MONOMER.
- H(+) + 3'-phosphoadenosine-5'-phosphosulfate + ADP <=> adenosine 5'-phosphosulfate + ATP in the intracellular. ATP:adenylylsulfate 3'-phosphotransferase (EC 2.7.1.25), encoded by BUAMB_398 or BUAMB_535 or MetaCyc_BU422_MONOMER.
- H(+) + ATP + sulfate <=> diphosphate(3-) + adenosine 5'-phosphosulfate in the intracellular. ATP:sulfate adenylyltransferase (EC 2.7.7.4), encoded by BUAMB_399 or BUAMB_400 or MetaCyc_BU423_MONOMER or MetaCyc_BU424_MONOMER.
- H2O + 3'-phosphoadenosine-5'-phosphosulfate <=> adenosine 5'-phosphosulfate + phosphate in the intracellular. 3'-Phospho-5'-adenylyl sulfate 3'-phosphohydrolase (EC 3.1.3.7), encoded by BUAMB_535 or BUAMB_398.
- H(+) + sulfate + ADP <=> adenosine 5'-phosphosulfate + phosphate in the intracellular. ADP:sulfate adenylyltransferase (EC 2.7.7.5), encoded by BUAMB_399 or BUAMB_400.
- H2O + adenosine 5'-phosphosulfate <=> 2 H(+) + AMP + sulfate in the intracellular. Adenylylsulfate sulfohydrolase (EC 3.6.2.1), encoded by BUAMB_399 or BUAMB_400.
- 8 H(+) + 3 reduced ferredoxin + HSO(3)(-) <=> 3 oxidized ferredoxin + 3 H2O + hydrogen sulfide in the intracellular. Hydrogen-sulfide:ferredoxin oxidoreductase (EC 1.8.7.1), encoded by BUAMB_403 or BUAMB_404.
- 3 H2O + hydrogen sulfide + an oxidized electron acceptor <=> 6 H(+) + AH2 + HSO(3)(-) in the intracellular. hydrogen-sulfide:acceptor oxidoreductase (EC 1.8.99.1), encoded by BUAMB_403 or BUAMB_404.